One subsystem of AGORA 1.03 Arthrobacter castelli DSM 16402, a genome-scale metabolic model of Arthrobacter castelli DSM 16402: 8 reactions and 22 genes.

- 3,4-Dihydroxymandelaldehyde + H+ + NADH <=> 3,4-Dihydroxyphenylethyleneglycol + NAD+ in the cytosol. 3, 4-Dihydroxyphenylethyleneglycol:NAD+ Oxidoreductase (EC 1.1.1.1), encoded by g.207043.CDS.1814 or g.207043.CDS.3971 or g.207043.CDS.2273 or g.207043.CDS.3348 or g.207043.CDS.3178 or g.207043.CDS.764 or g.207043.CDS.3611 or g.207043.CDS.1002 or g.207043.CDS.3273.
- 5-Carboxymethyl-2-hydroxymuconate semialdehyde + H2O + NAD+ => 5-Carboxymethyl-2-hydroxymuconate + 2 H+ + NADH in the cytosol. 4 carboxy 2 hydroxymuconate 6 semialdehyde dehydrogenase, encoded by g.207043.CDS.745.
- 5-Carboxymethyl-2-hydroxymuconate <=> 5-Carboxy-2-oxohept-3-enedioate in the cytosol. 5 carboxymethyl 2 hydroxymuconate delta isomerase, encoded by g.207043.CDS.63.
- L-Arogenate + NAD+ <=> CO2 + NADH + L-tyrosine in the cytosol. Arogenate dehydrogenase (NAD+), encoded by g.207043.CDS.2635.
- L-Arogenate + NADP+ <=> CO2 + NADPH + L-tyrosine in the cytosol. Arogenate dehydrogenase (NADP+), encoded by g.207043.CDS.2635.
- 2-Oxoglutarate + L-tyrosine <=> 3-(4-hydroxyphenyl)pyruvate + L-glutamate(1-) in the cytosol. Tyrosine Transaminase (EC 2.6.1.1, 2.6.1.5, 2.6.1.57), encoded by (g.207043.CDS.1111 or g.207043.CDS.3290 or g.207043.CDS.1726 or g.207043.CDS.510 or g.207043.CDS.3179) or (g.207043.CDS.2562 and g.207043.CDS.3103).
- 3-(4-hydroxyphenyl)pyruvate + O2 => CO2 + homogentisate in the cytosol. 4-Hydroxyphenylpyruvate:Oxygen Oxidoreductase (EC 1.13.11.27), encoded by g.207043.CDS.1874 or g.207043.CDS.1874.
- H2O + O2 + tyraminium => (4-hydroxyphenyl)acetaldehyde + Hydrogen peroxide + Ammonium in the cytosol. Tyramine:Oxygen Oxidoreductase (Deaminating) (Flavin-Containing) (Cytosol) (EC 1.4.3.21, 1.4.3.22, 1.4.3.4), encoded by g.207043.CDS.3263 or g.207043.CDS.974.

Subsystem: Tyrosine metabolism